Fatty acid degradation in Acinetobacter calcoaceticus (strain PHEA-2)
Subsystem of Path2Models BMID000000141987, a genome-scale metabolic model of Acinetobacter calcoaceticus (strain PHEA-2). It holds 33 reactions and 51 genes.
The model assigns no subsystems; reactions are grouped by the KEGG pathway of their KEGG reaction, so a group may be only a fragment of its pathway. Arrows are two-way because the pipeline did not curate directions.

1. Palmitoyl-CoA:oxygen 2-oxidoreductase (MNXR54966_i), EC 1.3.3.6, 1.3.8.7, 1.3.8.8, 1.3.8.9, 1.3.99.-, 1.3.99.13, 1.3.99.3
   H(+) + palmitoyl-CoA + FAD ⇌ H(+) + FADH2 + (E)-hexadec-2-enoyl-CoA  (intracellular)
   Genes: fadE [BDGL_001824]
   KEGG R01279

2. (S)-3-Hydroxyhexadecanoyl-CoA hydro-lyase (MNXR1871_i), EC 4.2.1.17, 4.2.1.74
   H2O + (E)-hexadec-2-enoyl-CoA ⇌ (S)-3-hydroxypalmitoyl-CoA  (intracellular)
   Genes: paaF [BDGL_000688] or fadJ [BDGL_002315] or fadB1 [BDGL_003033] or fadB [BDGL_003212]
   KEGG R04738

3. (S)-3-Hydroxyhexadecanoyl-CoA:NAD+ oxidoreductase (MNXR2906_i), EC 1.1.1.211, 1.1.1.35
   H(+) + NADH(2-) + 3-oxopalmitoyl-CoA(4-) ⇌ NAD(+) + (S)-3-hydroxypalmitoyl-CoA  (intracellular)
   Genes: fadJ [BDGL_002315] or fadB [BDGL_003212]
   KEGG R04737

4. (S)-3-Hydroxybutanoyl-CoA:NAD+ oxidoreductase (MNXR2899_i), EC 1.1.1.157, 1.1.1.211, 1.1.1.35
   H(+) + NADH(2-) + acetoacetyl-CoA(4-) ⇌ (S)-3-hydroxybutanoyl-CoA(4-) + NAD(+)  (intracellular)
   Genes: fadJ [BDGL_002315] or fadB [BDGL_003212] or paaH [BDGL_000690] or dcaH [BDGL_000733]
   KEGG R01975

5. (S)-3-Hydroxybutanoyl-CoA hydro-lyase (MNXR1863_i), EC 4.2.1.-, 4.2.1.116, 4.2.1.17, 4.2.1.55
   H2O + crotonoyl-CoA(4-) ⇌ (S)-3-hydroxybutanoyl-CoA(4-)  (intracellular)
   Genes: paaF [BDGL_000688] or fadJ [BDGL_002315] or fadB1 [BDGL_003033] or fadB [BDGL_003212] or MetaCyc_GH86_226_MONOMER or MetaCyc_GH86_692_MONOMER or MetaCyc_GH86_699_MONOMER or MetaCyc_GH86_700_MONOMER or MetaCyc_GH86_739_MONOMER or MetaCyc_GH86_746_MONOMER or MetaCyc_GH86_760_MONOMER or MetaCyc_GH86_970_MONOMER or MetaCyc_GH86_2040_MONOMER or MetaCyc_GH86_2507_MONOMER or MetaCyc_GH86_3087_MONOMER or MetaCyc_GH86_3088_MONOMER or MetaCyc_GH86_3552_MONOMER
   KEGG R03026

6. (S)-3-Hydroxybutanoyl-CoA 3-epimerase (MNXR6494_i), EC 5.1.2.3
   (R)-3-hydroxybutanoyl-CoA(4-) ⇌ (S)-3-hydroxybutanoyl-CoA(4-)  (intracellular)
   Genes: fadJ [BDGL_002315] or fadB [BDGL_003212] or MetaCyc_GH86_2350_MONOMER or MetaCyc_GH86_2351_MONOMER
   KEGG R03276

7. (S)-hydroxyhexanoyl-CoA:NAD+ oxidoreductase (MNXR2901_i), EC 1.1.1.211, 1.1.1.35
   H(+) + NADH(2-) + 3-oxohexanoyl-CoA ⇌ (S)-3-hydroxyhexanoyl-CoA + NAD(+)  (intracellular)
   Genes: fadJ [BDGL_002315] or fadB [BDGL_003212]
   KEGG R04748

8. (S)-Hydroxyhexanoyl-CoA hydro-lyase (MNXR1866_i), EC 4.2.1.-, 4.2.1.17, 4.2.1.74
   H2O + trans-hex-2-enoyl-CoA ⇌ (S)-3-hydroxyhexanoyl-CoA  (intracellular)
   Genes: paaF [BDGL_000688] or fadJ [BDGL_002315] or fadB1 [BDGL_003033] or fadB [BDGL_003212]
   KEGG R04749

9. (S)-hydroxyoctanoyl-CoA:NAD+ oxidoreductase (MNXR2902_i), EC 1.1.1.211, 1.1.1.35
   H(+) + NADH(2-) + 3-oxooctanoyl-CoA ⇌ (S)-3-hydroxyoctanoyl-CoA + NAD(+)  (intracellular)
   Genes: fadJ [BDGL_002315] or fadB [BDGL_003212]
   KEGG R04745

10. (S)-Hydroxyoctanoyl-CoA hydro-lyase (MNXR1867_i), EC 4.2.1.17, 4.2.1.74
   H2O + trans-oct-2-enoyl-CoA ⇌ (S)-3-hydroxyoctanoyl-CoA  (intracellular)
   Genes: paaF [BDGL_000688] or fadJ [BDGL_002315] or fadB1 [BDGL_003033] or fadB [BDGL_003212]
   KEGG R04746

11. (S)-hydroxydecanoyl-CoA:NAD+ oxidoreductase (MNXR2903_i), EC 1.1.1.211, 1.1.1.35
   H(+) + NADH(2-) + 3-oxodecanoyl-CoA ⇌ (S)-3-hydroxydecanoyl-CoA + NAD(+)  (intracellular)
   Genes: fadJ [BDGL_002315] or fadB [BDGL_003212]
   KEGG R04743

12. (S)-Hydroxydecanoyl-CoA hydro-lyase (MNXR1868_i), EC 4.2.1.17, 4.2.1.74
   H2O + trans-dec-2-enoyl-CoA ⇌ (S)-3-hydroxydecanoyl-CoA  (intracellular)
   Genes: paaF [BDGL_000688] or fadJ [BDGL_002315] or fadB1 [BDGL_003033] or fadB [BDGL_003212] or MetaCyc_GH86_226_MONOMER or MetaCyc_GH86_692_MONOMER or MetaCyc_GH86_699_MONOMER or MetaCyc_GH86_700_MONOMER or MetaCyc_GH86_739_MONOMER or MetaCyc_GH86_746_MONOMER or MetaCyc_GH86_760_MONOMER or MetaCyc_GH86_970_MONOMER or MetaCyc_GH86_2040_MONOMER or MetaCyc_GH86_2507_MONOMER or MetaCyc_GH86_3087_MONOMER or MetaCyc_GH86_3088_MONOMER or MetaCyc_GH86_3552_MONOMER
   KEGG R04744

13. rubredoxin:NAD+ oxidoreductase (MNXR20782_i), EC 1.18.1.1, 1.18.1.3, 1.18.1.4
   H(+) + 2 a reduced rubredoxin + NAD(+) ⇌ NADH(2-) + 2 an oxidized rubredoxin  (intracellular)
   Genes: rubB [BDGL_000275] or MetaCyc_GH86_282_MONOMER or MetaCyc_GH86_283_MONOMER
   KEGG R02000

14. Alkane,reduced-rubredoxin:oxygen 1-oxidoreductase (MNXR59350_i), EC 1.14.15.3
   A + dioxygen + a reduced rubredoxin ⇌ H2O + an oxidized rubredoxin + a primary alcohol  (intracellular)
   Genes: alkM [BDGL_001009]
   KEGG R02281

15. Fatty acid,reduced rubredoxin:oxygen oxidoreductase (omega-hydroxylating) (MNXR59243_i), EC 1.14.15.3
   H2O + an oxidized rubredoxin + omega-hydroxy fatty acid ⇌ dioxygen + a reduced rubredoxin + fatty acid anion  (intracellular)
   Genes: alkM [BDGL_001009]
   KEGG R01347

16. Fatty acid,reduced-flavoprotein:oxygen oxidoreductase (omega-hydroxylating) (MNXR59244_i), EC 1.14.15.3
   H2O + an oxidized flavoprotein + omega-hydroxy fatty acid ⇌ a reduced flavoprotein + dioxygen + fatty acid anion  (intracellular)
   Genes: alkM [BDGL_001009]
   KEGG R01348

17. Aldehyde:NAD+ oxidoreductase (MNXR5569_i), EC 1.2.1.3, 1.2.1.5
   H2O + aldehyde + NAD(+) ⇌ 2 H(+) + NADH(2-) + fatty acid anion  (intracellular)
   Genes: MetaCyc_GH86_241_MONOMER or MetaCyc_GH86_384_MONOMER or MetaCyc_GH86_692_MONOMER or MetaCyc_GH86_717_MONOMER or MetaCyc_GH86_1270_MONOMER or MetaCyc_GH86_1326_MONOMER or MetaCyc_GH86_1599_MONOMER
   KEGG R00538, R00631

18. (S)-3-hydroxydodecanoyl-CoA:NAD+ oxidoreductase (MNXR2904_i), EC 1.1.1.211, 1.1.1.35
   H(+) + NADH(2-) + 3-oxolauroyl-CoA ⇌ (S)-3-hydroxylauroyl-CoA + NAD(+)  (intracellular)
   Genes: fadJ [BDGL_002315] or fadB [BDGL_003212]
   KEGG R04741

19. (S)-3-Hydroxydodecanoyl-CoA hydro-lyase (MNXR1869_i), EC 4.2.1.17, 4.2.1.74
   H2O + trans-dodec-2-enoyl-CoA(4-) ⇌ (S)-3-hydroxylauroyl-CoA  (intracellular)
   Genes: paaF [BDGL_000688] or fadJ [BDGL_002315] or fadB1 [BDGL_003033] or fadB [BDGL_003212]
   KEGG R04170

20. primary_alcohol:NAD+ oxidoreductase (MNXR5765_i), EC 1.1.1.1, 1.1.1.71
   H(+) + NADH(2-) + aldehyde ⇌ NAD(+) + a primary alcohol  (intracellular)
   Genes: adhC [BDGL_001145] or dhaT [BDGL_001584] or MetaCyc_GH86_1596_MONOMER or MetaCyc_GH86_2194_MONOMER or MetaCyc_GH86_2960_MONOMER or MetaCyc_GH86_2965_MONOMER or MetaCyc_GH86_2966_MONOMER
   KEGG R00623, R07326

21. (S)-3-Hydroxytetradecanoyl-CoA:NAD+ oxidoreductase (MNXR2905_i), EC 1.1.1.211, 1.1.1.35
   H(+) + NADH(2-) + 3-oxotetradecanoyl-CoA ⇌ (S)-3-hydroxytetradecanoyl-CoA + NAD(+)  (intracellular)
   Genes: fadJ [BDGL_002315] or fadB [BDGL_003212]
   KEGG R04739

22. (S)-3-Hydroxytetradecanoyl-CoA hydro-lyase (MNXR1870_i), EC 4.2.1.17, 4.2.1.74
   H2O + trans-tetradec-2-enoyl-CoA ⇌ (S)-3-hydroxytetradecanoyl-CoA  (intracellular)
   Genes: paaF [BDGL_000688] or fadJ [BDGL_002315] or fadB1 [BDGL_003033] or fadB [BDGL_003212]
   KEGG R04740

23. Tetradecanoyl-CoA:(acceptor) 2,3-oxidoreductase (MNXR54965_i), EC 1.3.3.6, 1.3.8.7, 1.3.8.8, 1.3.8.9, 1.3.99.-, 1.3.99.13, 1.3.99.3
   H(+) + myristoyl-CoA(4-) + FAD ⇌ H(+) + FADH2 + trans-tetradec-2-enoyl-CoA  (intracellular)
   Genes: fadE [BDGL_001824]
   KEGG R03990

24. Lauroyl-CoA:(acceptor) 2,3-oxidoreductase (MNXR54964_i), EC 1.3.3.6, 1.3.8.7, 1.3.8.8, 1.3.99.-, 1.3.99.13, 1.3.99.3
   H(+) + lauroyl-CoA(4-) + FAD ⇌ H(+) + FADH2 + trans-dodec-2-enoyl-CoA(4-)  (intracellular)
   Genes: fadE [BDGL_001824]
   KEGG R03857

25. Decanoyl-CoA:(acceptor) 2,3-oxidoreductase (MNXR54963_i), EC 1.3.3.6, 1.3.8.7, 1.3.8.8, 1.3.99.-, 1.3.99.13, 1.3.99.3
   H(+) + FADH2 + trans-dec-2-enoyl-CoA ⇌ H(+) + decanoyl-CoA + FAD  (intracellular)
   Genes: fadE [BDGL_001824]
   KEGG R04754

26. Octanoyl-CoA:oxygen 2-oxidoreductase (MNXR54962_i), EC 1.3.3.6, 1.3.8.7, 1.3.8.8, 1.3.99.-, 1.3.99.13, 1.3.99.3
   H(+) + octanoyl-CoA(4-) + FAD ⇌ H(+) + FADH2 + trans-oct-2-enoyl-CoA  (intracellular)
   Genes: fadE [BDGL_001824]
   KEGG R03777

27. Hexanoyl-CoA:(acceptor) 2,3-oxidoreductase (MNXR54961_i), EC 1.3.3.6, 1.3.8.1, 1.3.8.7, 1.3.8.8, 1.3.99.-, 1.3.99.13, 1.3.99.2, 1.3.99.3
   H(+) + FADH2 + trans-hex-2-enoyl-CoA ⇌ H(+) + hexanoyl-CoA + FAD  (intracellular)
   Genes: fadE [BDGL_001824]
   KEGG R04751

28. Butanoyl-CoA:oxygen 2-oxidoreductase (MNXR54960_i), EC 1.3.3.6, 1.3.8.1, 1.3.8.7, 1.3.99.-, 1.3.99.2, 1.3.99.3
   H(+) + crotonoyl-CoA(4-) + FADH2 ⇌ H(+) + butanoyl-CoA + FAD  (intracellular)
   Genes: fadE [BDGL_001824]
   KEGG R01175

29. butanoyl-CoA:acetyl-CoA C-butanoyltransferase (MNXR343_i), EC 2.3.1.155, 2.3.1.16, 2.3.1.9
   CoA + 3-oxohexanoyl-CoA ⇌ acetyl-CoA(4-) + butanoyl-CoA  (intracellular)
   Genes: dcaF [BDGL_000732] or thlA [BDGL_001094] or fadI [BDGL_001535] or thlA [BDGL_002304] or fadA [BDGL_002313]
   KEGG R01177

30. Acetyl-CoA:acetyl-CoA C-acetyltransferase (MNXR341_i), EC 2.3.1.16, 2.3.1.9
   CoA + acetoacetyl-CoA(4-) ⇌ 2 acetyl-CoA(4-)  (intracellular)
   Genes: dcaF [BDGL_000732] or thlA [BDGL_001094] or fadI [BDGL_001535] or thlA [BDGL_002304] or fadA [BDGL_002313]
   KEGG R00238

31. cis,cis-3,6-Dodecadienoyl-CoA delta3-cis-delta2-trans-isomerase (MNXR41664_i), EC 5.3.3.8
   trans,cis-Lauro-2,6-dienoyl-CoA ⇌ cis,cis-3,6-Dodecadienoyl-CoA  (intracellular)
   Genes: fadJ [BDGL_002315] or fadB [BDGL_003212]
   KEGG R04756

32. Glutaryl-CoA:(acceptor) 2,3-oxidoreductase (decarboxylating) (MNXR55598_i), EC 1.3.8.6, 1.3.99.7
   H(+) + CO(2) + crotonoyl-CoA(4-) + FADH2 ⇌ 2 H(+) + glutaryl-CoA(5-) + FAD  (intracellular)
   Genes: gcdH [BDGL_003567]
   KEGG R02487

33. Palmitate:CoA ligase (AMP-forming) (MNXR2003_i), EC 6.2.1.12, 6.2.1.3
   diphosphate(3-) + AMP + palmitoyl-CoA ⇌ palmitate + CoA + ATP  (intracellular)
   Genes: fadD [BDGL_001294] or fadD [BDGL_003118] or MetaCyc_GH86_764_MONOMER or MetaCyc_GH86_1227_MONOMER or MetaCyc_GH86_1228_MONOMER or MetaCyc_GH86_1306_MONOMER or MetaCyc_GH86_3178_MONOMER or MetaCyc_GH86_3568_MONOMER
   KEGG R01280